A KEGG organism pathway
Organism: Syntrophotalea acetylenica (Prokaryotes > Bacteria > Thermodesulfobacteriota > Syntrophotalea)
Projected from a reference pathway through KEGG orthologs, so not all of it need apply to this organism.

## Reaction sequence 1
(1) Chorismate => 3-[(1-Carboxyvinyl)oxy]benzoate. Chorismate <=> 3-[(1-Carboxyvinyl)oxy]benzoate + H2O (R10666, EC 4.2.1.151). Catalysed by chorismate dehydratase: A6070_04595.
(2) 3-[(1-Carboxyvinyl)oxy]benzoate => 6-Amino-6-deoxyfutalosine. S-Adenosyl-L-methionine + 3-[(1-Carboxyvinyl)oxy]benzoate + H2O <=> 6-Amino-6-deoxyfutalosine + L-Methionine + HCO3- (R10667, EC 2.5.1.120). Catalysed by aminodeoxyfutalosine synthase: A6070_14130.
(3) 6-Amino-6-deoxyfutalosine => Futalosine. 6-Amino-6-deoxyfutalosine + H2O <=> Futalosine + Ammonia (R10695, EC 3.5.4.40). Catalysed by aminodeoxyfutalosine deaminase: A6070_07875.
(4) Futalosine => Dehypoxanthine futalosine. Futalosine + H2O <=> Dehypoxanthine futalosine + Hypoxanthine (R08587, EC 3.2.2.26). Catalysed by futalosine hydrolase: A6070_00960.
(5) Dehypoxanthine futalosine => Cyclic dehypoxanthine futalosine. Dehypoxanthine futalosine + S-Adenosyl-L-methionine <=> Cyclic dehypoxanthine futalosine + 5'-Deoxyadenosine + L-Methionine (R08588, EC 1.21.98.1). Catalysed by cyclic dehypoxanthinyl futalosine synthase: A6070_14125.
(6) Cyclic dehypoxanthine futalosine => 1,4-Dihydroxy-6-naphthoate. Cyclic dehypoxanthine futalosine <=> 1,4-Dihydroxy-6-naphthoate + Glycerone (R08589, EC 4.1.99.29). Catalysed by 5,8-dihydroxy-2-naphthoate synthase: A6070_00955.

## Reaction sequence 2
(1) Pantothenate => D-4'-Phosphopantothenate. ATP + Pantothenate <=> ADP + D-4'-Phosphopantothenate (R03018, EC 2.7.1.33). Catalysed by type III pantothenate kinase: A6070_08590.
(2) D-4'-Phosphopantothenate => (R)-4'-Phosphopantothenoyl-L-cysteine. CTP + D-4'-Phosphopantothenate + L-Cysteine <=> CMP + Diphosphate + (R)-4'-Phosphopantothenoyl-L-cysteine (R04231, EC 6.3.2.5). Catalysed by phosphopantothenoylcysteine decarboxylase / phosphopantothenate---cysteine ligase: A6070_08795.
(3) (R)-4'-Phosphopantothenoyl-L-cysteine => Pantetheine 4'-phosphate. (R)-4'-Phosphopantothenoyl-L-cysteine <=> Pantetheine 4'-phosphate + CO2 (R03269, EC 4.1.1.36). Catalysed by phosphopantothenoylcysteine decarboxylase / phosphopantothenate---cysteine ligase: A6070_08795.
(4) Pantetheine 4'-phosphate => Dephospho-CoA. ATP + Pantetheine 4'-phosphate <=> Diphosphate + Dephospho-CoA (R03035, EC 2.7.7.3). Catalysed by pantetheine-phosphate adenylyltransferase: coaD (A6070_07065).
(5) Dephospho-CoA => CoA. ATP + Dephospho-CoA <=> ADP + CoA (R00130, EC 2.7.1.24). Catalysed by dephospho-CoA kinase: A6070_11795.

## Reaction sequence 3
(1) Pimeloyl-[acyl-carrier protein] => 8-Amino-7-oxononanoate. Pimeloyl-[acyl-carrier protein] + L-Alanine <=> 8-Amino-7-oxononanoate + Acyl-carrier protein + CO2 (R10124, EC 2.3.1.47). Catalysed by 8-amino-7-oxononanoate synthase: A6070_06915.
(2) New starting compound: Pimeloyl-CoA => 8-Amino-7-oxononanoate. Pimeloyl-CoA + L-Alanine <=> 8-Amino-7-oxononanoate + CoA + CO2 (R03210, EC 2.3.1.47). Catalysed by 8-amino-7-oxononanoate synthase: A6070_06915.
(3) 8-Amino-7-oxononanoate => 7,8-Diaminononanoate. S-Adenosyl-L-methionine + 8-Amino-7-oxononanoate <=> S-Adenosyl-4-methylthio-2-oxobutanoate + 7,8-Diaminononanoate (R03231, EC 2.6.1.62). Catalysed by adenosylmethionine---8-amino-7-oxononanoate aminotransferase: A6070_06035.
(4) 7,8-Diaminononanoate => Dethiobiotin. ATP + 7,8-Diaminononanoate + CO2 <=> ADP + Orthophosphate + Dethiobiotin (R03182, EC 6.3.3.3). Catalysed by dethiobiotin synthetase: A6070_06030.
(5) Dethiobiotin => Biotin. Dethiobiotin + Sulfur donor + 2 S-Adenosyl-L-methionine + 2 e- + 2 H+ <=> Biotin + 2 L-Methionine + 2 5'-Deoxyadenosine (R01078, EC 2.8.1.6). Catalysed by biotin synthase: A6070_06025, A6070_07110.

## Reaction sequence 4
(1) IMP => N6-(1,2-Dicarboxyethyl)-AMP. GTP + IMP + L-Aspartate <=> GDP + Orthophosphate + N6-(1,2-Dicarboxyethyl)-AMP (R01135, EC 6.3.4.4). Catalysed by adenylosuccinate synthase: A6070_14320.
(2) N6-(1,2-Dicarboxyethyl)-AMP => AMP. N6-(1,2-Dicarboxyethyl)-AMP <=> Fumarate + AMP (R01083, EC 4.3.2.2). Catalysed by adenylosuccinate lyase: A6070_13090.
(3) AMP => ADP. ATP + AMP <=> 2 ADP (R00127, EC 2.7.4.3). Catalysed by adenylate kinase: A6070_11965.
(4) ADP => ATP. ATP + NDP <=> ADP + Nucleoside triphosphate (R00331, EC 2.7.4.6). Catalysed by nucleoside-diphosphate kinase: A6070_08855.

## Reaction sequence 5
(1) Octanoyl-[acp] => [Lipoyl-carrier protein E2]-N6-octanoyl-L-lysine. Octanoyl-[acp] + Lipoyl-carrier protein E2 <=> [Lipoyl-carrier protein E2]-N6-octanoyl-L-lysine + Acyl-carrier protein (R12427, EC 2.3.1.181). Catalysed by lipoyl(octanoyl) transferase: A6070_01800.
(2) [Lipoyl-carrier protein E2]-N6-octanoyl-L-lysine => Enzyme N6-(dihydrolipoyl)lysine. [Lipoyl-carrier protein E2]-N6-octanoyl-L-lysine + [Fe-S] cluster scaffold protein carrying a [4Fe-4S]2+ cluster + 2 S-Adenosyl-L-methionine + 2 Reduced [2Fe-2S] ferredoxin + 8 H+ <=> Enzyme N6-(dihydrolipoyl)lysine + [Fe-S] cluster scaffold protein + 2 Hydrogen sulfide + 4 Fe2+ + 2 L-Methionine + 2 5'-Deoxyadenosine + 2 Oxidized [2Fe-2S] ferredoxin (R12423, EC 2.8.1.8). Catalysed by lipoyl synthase: A6070_01775.
(3) From the substrate of step 1: Octanoyl-[acp] => [Glycine cleavage system H]-N6-octanoyl-L-lysine. Octanoyl-[acp] + Glycine cleavage system H <=> [Glycine cleavage system H]-N6-octanoyl-L-lysine + Acyl-carrier protein (R12428, EC 2.3.1.181). Catalysed by lipoyl(octanoyl) transferase: A6070_01800.
(4) [Glycine cleavage system H]-N6-octanoyl-L-lysine => Dihydrolipoylprotein. [Glycine cleavage system H]-N6-octanoyl-L-lysine + [Fe-S] cluster scaffold protein carrying a [4Fe-4S]2+ cluster + 2 S-Adenosyl-L-methionine + 2 Reduced [2Fe-2S] ferredoxin + 8 H+ <=> Dihydrolipoylprotein + [Fe-S] cluster scaffold protein + 2 Hydrogen sulfide + 4 Fe2+ + 2 L-Methionine + 2 5'-Deoxyadenosine + 2 Oxidized [2Fe-2S] ferredoxin (R12424, EC 2.8.1.8). Catalysed by lipoyl synthase: A6070_01775.

## Reaction sequence 6 (genes listed for only part of it)
(1) L-Glutamate => L-Glutamyl-tRNA(Glu). tRNA(Glu) + L-Glutamate + ATP <=> L-Glutamyl-tRNA(Glu) + Diphosphate + AMP (R05578, EC 6.1.1.17). Catalysed by glutamyl-tRNA synthetase: A6070_07010.
(2) L-Glutamyl-tRNA(Glu) => (S)-4-Amino-5-oxopentanoate. L-Glutamyl-tRNA(Glu) + NADPH + H+ <=> (S)-4-Amino-5-oxopentanoate + tRNA(Glu) + NADP+ (R04109, EC 1.2.1.70). Catalysed by glutamyl-tRNA reductase: A6070_00065.
(3) (S)-4-Amino-5-oxopentanoate => 5-Aminolevulinate. 5-Aminolevulinate <=> (S)-4-Amino-5-oxopentanoate (R02272, EC 5.4.3.8). Catalysed by glutamate-1-semialdehyde 2,1-aminomutase: A6070_14665.
(4) 5-Aminolevulinate => Porphobilinogen. 2 5-Aminolevulinate <=> Porphobilinogen + 2 H2O (R00036, EC 4.2.1.24). Catalysed by porphobilinogen synthase: A6070_00050, A6070_14775.
(5) Porphobilinogen => Hydroxymethylbilane. 4 Porphobilinogen + H2O <=> Hydroxymethylbilane + 4 Ammonia (R00084, EC 2.5.1.61). Catalysed by hydroxymethylbilane synthase: A6070_00060.
(6) Hydroxymethylbilane => Uroporphyrinogen III. Hydroxymethylbilane <=> Uroporphyrinogen III + H2O (R03165, EC 4.2.1.75). Catalysed by uroporphyrinogen-III synthase: A6070_00005; uroporphyrinogen III methyltransferase / synthase: A6070_00055.
(7) Uroporphyrinogen III => Coproporphyrinogen III. Uroporphyrinogen III <=> Coproporphyrinogen III + 4 CO2 (R03197, EC 4.1.1.37). Catalysed by uroporphyrinogen decarboxylase: A6070_09595, A6070_11725.
(8) Coproporphyrinogen III => Protoporphyrinogen IX. Reaction R03220 or R06895. No gene is listed for this step.
(9) Protoporphyrinogen IX => Protoporphyrin. Protoporphyrinogen IX + 3 Oxygen <=> Protoporphyrin + 3 Hydrogen peroxide (R03222, EC 1.3.3.4). Catalysed by protoporphyrinogen/coproporphyrinogen III oxidase: A6070_11710.
(10) Protoporphyrin => Heme. Protoporphyrin + Fe2+ <=> Heme + 2 H+ (R00310, EC 4.98.1.1). Catalysed by protoporphyrin/coproporphyrin ferrochelatase: A6070_11720.

## Reaction sequence 7 (genes listed for only part of it)
(1) GTP => 2,5-Diamino-6-(5-phospho-D-ribosylamino)pyrimidin-4(3H)-one. GTP + 4 H2O <=> Formate + 2,5-Diamino-6-(5-phospho-D-ribosylamino)pyrimidin-4(3H)-one + 2 Orthophosphate (R00425, EC 3.5.4.25). Catalysed by 3,4-dihydroxy 2-butanone 4-phosphate synthase / GTP cyclohydrolase II: A6070_05975.
(2) 2,5-Diamino-6-(5-phospho-D-ribosylamino)pyrimidin-4(3H)-one => 5-Amino-6-(5'-phosphoribosylamino)uracil. 2,5-Diamino-6-(5-phospho-D-ribosylamino)pyrimidin-4(3H)-one + H2O <=> 5-Amino-6-(5'-phosphoribosylamino)uracil + Ammonia (R03459, EC 3.5.4.26). Catalysed by diaminohydroxyphosphoribosylaminopyrimidine deaminase / 5-amino-6-(5-phosphoribosylamino)uracil reductase: A6070_05965.
(3) 5-Amino-6-(5'-phosphoribosylamino)uracil => 5-Amino-6-(5'-phospho-D-ribitylamino)uracil. 5-Amino-6-(5'-phospho-D-ribitylamino)uracil + NADP+ <=> 5-Amino-6-(5'-phosphoribosylamino)uracil + NADPH + H+ (R03458, EC 1.1.1.193). Catalysed by diaminohydroxyphosphoribosylaminopyrimidine deaminase / 5-amino-6-(5-phosphoribosylamino)uracil reductase: A6070_05965.
(4) 5-Amino-6-(5'-phospho-D-ribitylamino)uracil => 5-Amino-6-(1-D-ribitylamino)uracil. Reaction R07280. No gene is listed for this step.
(5) New starting compound: D-Ribulose 5-phosphate => L-3,4-Dihydroxybutan-2-one 4-phosphate. D-Ribulose 5-phosphate <=> L-3,4-Dihydroxybutan-2-one 4-phosphate + Formate (R07281, EC 4.1.99.12). Catalysed by 3,4-dihydroxy 2-butanone 4-phosphate synthase: A6070_11230; 3,4-dihydroxy 2-butanone 4-phosphate synthase / GTP cyclohydrolase II: A6070_05975.
(6) 5-Amino-6-(1-D-ribitylamino)uracil + L-3,4-Dihydroxybutan-2-one 4-phosphate => 6,7-Dimethyl-8-(D-ribityl)lumazine. 5-Amino-6-(1-D-ribitylamino)uracil + L-3,4-Dihydroxybutan-2-one 4-phosphate <=> 6,7-Dimethyl-8-(D-ribityl)lumazine + 2 H2O + Orthophosphate (R04457, EC 2.5.1.78). Catalysed by 6,7-dimethyl-8-ribityllumazine synthase: ribH (A6070_05980).
(7) 6,7-Dimethyl-8-(D-ribityl)lumazine => Riboflavin. 2 6,7-Dimethyl-8-(D-ribityl)lumazine <=> Riboflavin + 5-Amino-6-(1-D-ribitylamino)uracil (R00066, EC 2.5.1.9). Catalysed by riboflavin synthase: A6070_05970.
(8) Riboflavin => FMN. ATP + Riboflavin <=> ADP + FMN (R00549, EC 2.7.1.26). Catalysed by riboflavin kinase / FMN adenylyltransferase: A6070_04465.
(9) FMN => FAD. ATP + FMN <=> Diphosphate + FAD (R00161, EC 2.7.7.2). Catalysed by riboflavin kinase / FMN adenylyltransferase: A6070_04465.

## Reaction sequence 8 (genes listed for only part of it)
(1) Malonyl-[acyl-carrier protein] => Malonyl-[acp] methyl ester. S-Adenosyl-L-methionine + Malonyl-[acyl-carrier protein] <=> S-Adenosyl-L-homocysteine + Malonyl-[acp] methyl ester (R09543, EC 2.1.1.197). Catalysed by malonyl-CoA O-methyltransferase: A6070_06925.
(2) Malonyl-[acp] methyl ester => 3-Ketoglutaryl-[acp] methyl ester. Malonyl-[acp] methyl ester + Malonyl-[acyl-carrier protein] <=> 3-Ketoglutaryl-[acp] methyl ester + CO2 + Acyl-carrier protein (R10115, EC 2.3.1.179). Catalysed by 3-oxoacyl-[acyl-carrier-protein] synthase II: A6070_05940.
(3) 3-Ketoglutaryl-[acp] methyl ester => 3-Hydroxyglutaryl-[acp] methyl ester. Reaction R10116. No gene is listed for this step.
(4) 3-Hydroxyglutaryl-[acp] methyl ester => Enoylglutaryl-[acp] methyl ester. 3-Hydroxyglutaryl-[acp] methyl ester <=> Enoylglutaryl-[acp] methyl ester + H2O (R10117, EC 4.2.1.59). Catalysed by 3-hydroxyacyl-[acyl-carrier-protein] dehydratase: A6070_05005.
(5) Enoylglutaryl-[acp] methyl ester => Glutaryl-[acp] methyl ester. Enoylglutaryl-[acp] methyl ester + NADPH + H+ <=> Glutaryl-[acp] methyl ester + NADP+ (R10118, EC 1.3.1.10). Catalysed by enoyl-[acyl-carrier protein] reductase I: A6070_08965.
(6) Glutaryl-[acp] methyl ester => 3-Ketopimeloyl-[acp] methyl ester. Glutaryl-[acp] methyl ester + Malonyl-[acyl-carrier protein] <=> 3-Ketopimeloyl-[acp] methyl ester + CO2 + Acyl-carrier protein (R10119, EC 2.3.1.179). Catalysed by 3-oxoacyl-[acyl-carrier-protein] synthase II: A6070_05940.
(7) 3-Ketopimeloyl-[acp] methyl ester => 3-Hydroxypimeloyl-[acp] methyl ester. Reaction R10120. No gene is listed for this step.
(8) 3-Hydroxypimeloyl-[acp] methyl ester => Enoylpimeloyl-[acp] methyl ester. 3-Hydroxypimeloyl-[acp] methyl ester <=> Enoylpimeloyl-[acp] methyl ester + H2O (R10121, EC 4.2.1.59). Catalysed by 3-hydroxyacyl-[acyl-carrier-protein] dehydratase: A6070_05005.
(9) Enoylpimeloyl-[acp] methyl ester => Pimeloyl-[acyl-carrier protein] methyl ester. Enoylpimeloyl-[acp] methyl ester + NADPH + H+ <=> Pimeloyl-[acyl-carrier protein] methyl ester + NADP+ (R10122, EC 1.3.1.10). Catalysed by enoyl-[acyl-carrier protein] reductase I: A6070_08965.
(10) Pimeloyl-[acyl-carrier protein] methyl ester => Pimeloyl-[acyl-carrier protein]. Pimeloyl-[acyl-carrier protein] methyl ester + H2O <=> Pimeloyl-[acyl-carrier protein] + Methanol (R09725, EC 3.1.1.85). Catalysed by pimeloyl-[acyl-carrier protein] methyl ester esterase: A6070_06920.

## Reaction sequence 9 (genes listed for only part of it)
(1) L-Glutamyl-tRNA(Glu) => (S)-4-Amino-5-oxopentanoate. Reaction R04109 (A6070_00065), as in step 2 of reaction sequence 6.
(2) (S)-4-Amino-5-oxopentanoate => 5-Aminolevulinate. Reaction R02272 (A6070_14665), as in step 3 of reaction sequence 6.
(3) 5-Aminolevulinate => Porphobilinogen. Reaction R00036 (A6070_00050, A6070_14775), as in step 4 of reaction sequence 6.
(4) Porphobilinogen => Hydroxymethylbilane. Reaction R00084 (A6070_00060), as in step 5 of reaction sequence 6.
(5) Hydroxymethylbilane => Uroporphyrinogen III. Reaction R03165 (A6070_00005, A6070_00055), as in step 6 of reaction sequence 6.
(6) Uroporphyrinogen III => Coproporphyrinogen III. Reaction R03197 (A6070_09595, A6070_11725), as in step 7 of reaction sequence 6.
(7) Coproporphyrinogen III => Coproporphyrin III. Coproporphyrinogen III + 3 Oxygen <=> Coproporphyrin III + 3 Hydrogen peroxide (R04178, EC 1.3.3.15). Catalysed by protoporphyrinogen/coproporphyrinogen III oxidase: A6070_11710.
(8) Coproporphyrin III => Fe-coproporphyrin III. Fe-coproporphyrin III + 2 H+ <=> Coproporphyrin III + Fe2+ (R11329, EC 4.99.1.9). Catalysed by protoporphyrin/coproporphyrin ferrochelatase: A6070_11720.
(9) Fe-coproporphyrin III => Heme. Reaction R11522. No gene is listed for this step.

## Reaction sequence 10 (genes listed for only part of it)
(1) Sulfur-carrier protein => Adenylyl-[sulfur-carrier protein]. Sulfur-carrier protein + ATP <=> Adenylyl-[sulfur-carrier protein] + Diphosphate (R07459, EC 2.7.7.73). Catalysed by sulfur carrier protein ThiS adenylyltransferase: A6070_02710, A6070_12660.
(2) Adenylyl-[sulfur-carrier protein] => Thiocarboxy-[sulfur-carrier protein]. Reaction R07461. No gene is listed for this step.
(3) New starting compound: L-Tyrosine => Iminoglycine. L-Tyrosine + S-Adenosyl-L-methionine + Reduced acceptor <=> Iminoglycine + 4-Cresol + 5'-Deoxyadenosine + L-Methionine + Acceptor (R10246, EC 4.1.99.19). Catalysed by 2-iminoacetate synthase: A6070_01750, thiH (A6070_07115), A6070_12675.
(4) 1-Deoxy-D-xylulose 5-phosphate + Iminoglycine + Thiocarboxy-[sulfur-carrier protein] => 2-[(2R,5Z)-2-Carboxy-4-methylthiazol-5(2H)-ylidene]ethyl phosphate. 1-Deoxy-D-xylulose 5-phosphate + Iminoglycine + Thiocarboxy-[sulfur-carrier protein] <=> 2-[(2R,5Z)-2-Carboxy-4-methylthiazol-5(2H)-ylidene]ethyl phosphate + Sulfur-carrier protein + 2 H2O (R10247, EC 2.8.1.10). Catalysed by thiazole synthase: A6070_01745, A6070_12670.
(5) 2-[(2R,5Z)-2-Carboxy-4-methylthiazol-5(2H)-ylidene]ethyl phosphate => 2-(2-Carboxy-4-methylthiazol-5-yl)ethyl phosphate. Reaction R09977. No gene is listed for this step.
(6) New starting compound: Aminoimidazole ribotide => 4-Amino-2-methyl-5-(phosphooxymethyl)pyrimidine. Aminoimidazole ribotide + S-Adenosyl-L-methionine <=> 4-Amino-2-methyl-5-(phosphooxymethyl)pyrimidine + 5'-Deoxyadenosine + L-Methionine + Formate + CO (R03472, EC 4.1.99.17). Catalysed by phosphomethylpyrimidine synthase: A6070_01735, A6070_04115.
(7) 4-Amino-2-methyl-5-(phosphooxymethyl)pyrimidine => 4-Amino-5-hydroxymethyl-2-methylpyrimidine diphosphate. ATP + 4-Amino-2-methyl-5-(phosphooxymethyl)pyrimidine <=> ADP + 4-Amino-5-hydroxymethyl-2-methylpyrimidine diphosphate (R04509, EC 2.7.4.7). Catalysed by hydroxymethylpyrimidine kinase / phosphomethylpyrimidine kinase / thiamine-phosphate diphosphorylase: A6070_04120.
(8) 4-Amino-5-hydroxymethyl-2-methylpyrimidine diphosphate + 2-(2-Carboxy-4-methylthiazol-5-yl)ethyl phosphate => Thiamin monophosphate. 4-Amino-5-hydroxymethyl-2-methylpyrimidine diphosphate + 2-(2-Carboxy-4-methylthiazol-5-yl)ethyl phosphate <=> Thiamin monophosphate + Diphosphate + CO2 (R10712, EC 2.5.1.3). Catalysed by thiamine-phosphate pyrophosphorylase: A6070_12680; hydroxymethylpyrimidine kinase / phosphomethylpyrimidine kinase / thiamine-phosphate diphosphorylase: A6070_04120.
(9) Thiamin monophosphate => Thiamin diphosphate. ATP + Thiamin monophosphate <=> ADP + Thiamin diphosphate (R00617, EC 2.7.4.16). Catalysed by thiamine-monophosphate kinase: A6070_00390.

## Reaction sequence 11 (genes listed for only part of it)
(1) L-Glutamyl-tRNA(Glu) => (S)-4-Amino-5-oxopentanoate. Reaction R04109 (A6070_00065), as in step 2 of reaction sequence 6.
(2) (S)-4-Amino-5-oxopentanoate => 5-Aminolevulinate. Reaction R02272 (A6070_14665), as in step 3 of reaction sequence 6.
(3) 5-Aminolevulinate => Porphobilinogen. Reaction R00036 (A6070_00050, A6070_14775), as in step 4 of reaction sequence 6.
(4) Porphobilinogen => Hydroxymethylbilane. Reaction R00084 (A6070_00060), as in step 5 of reaction sequence 6.
(5) Hydroxymethylbilane => Uroporphyrinogen III. Reaction R03165 (A6070_00005, A6070_00055), as in step 6 of reaction sequence 6.
(6) Uroporphyrinogen III => Precorrin 2. 2 S-Adenosyl-L-methionine + Uroporphyrinogen III <=> 2 S-Adenosyl-L-homocysteine + Precorrin 2 (R03194, EC 2.1.1.107). Catalysed by uroporphyrinogen III methyltransferase / synthase: A6070_00055.
(7) Precorrin 2 => Sirohydrochlorin. Precorrin 2 + NAD+ <=> Sirohydrochlorin + NADH + H+ (R03947, EC 1.3.1.76). Catalysed by precorrin-2 dehydrogenase: A6070_00075.
(8) Sirohydrochlorin => Siroheme. Reaction R02864. No gene is listed for this step.

## Reaction sequence 12 (genes listed for only part of it)
(1) L-Aspartate => Iminoaspartate. Reaction R00481 or R07410 or R07407. No gene is listed for this step.
(2) Iminoaspartate => Quinolinate. Quinolinate + 2 H2O + Orthophosphate <=> Iminoaspartate + Glycerone phosphate (R04292, EC 2.5.1.72). Catalysed by quinolinate synthase: A6070_00795.
(3) Quinolinate => Nicotinate D-ribonucleotide. Nicotinate D-ribonucleotide + Diphosphate + CO2 <=> Quinolinate + 5-Phospho-alpha-D-ribose 1-diphosphate (R03348, EC 2.4.2.19). Catalysed by nicotinate-nucleotide pyrophosphorylase (carboxylating): A6070_08600.
(4) Nicotinate D-ribonucleotide => Deamino-NAD+. ATP + Nicotinate D-ribonucleotide <=> Diphosphate + Deamino-NAD+ (R03005, EC 2.7.7.18). Catalysed by nicotinate-nucleotide adenylyltransferase: A6070_02480.
(5) Deamino-NAD+ => NAD+. ATP + Deamino-NAD+ + Ammonia <=> AMP + Diphosphate + NAD+ (R00189, EC 6.3.1.5). Catalysed by NAD+ synthase: nadE (A6070_07520), A6070_12895. Alternatively: ATP + Deamino-NAD+ + L-Glutamine + H2O <=> AMP + Diphosphate + NAD+ + L-Glutamate (R00257, EC 6.3.5.1). Catalysed by NAD+ synthase (glutamine-hydrolysing): A6070_04215.

## Reaction sequence 13 (genes listed for only part of it)
(1) L-Valine <=> 3-Methyl-2-oxobutanoic acid. L-Valine + 2-Oxoglutarate <=> 3-Methyl-2-oxobutanoic acid + L-Glutamate (R01214, EC 2.6.1.42). Catalysed by branched-chain amino acid aminotransferase: A6070_02435, A6070_10490.
(2) 3-Methyl-2-oxobutanoic acid => 2-Dehydropantoate. 5,10-Methylenetetrahydrofolate + 3-Methyl-2-oxobutanoic acid + H2O <=> Tetrahydrofolate + 2-Dehydropantoate (R01226, EC 2.1.2.11). Catalysed by 3-methyl-2-oxobutanoate hydroxymethyltransferase: A6070_07890.
(3) 2-Dehydropantoate => (R)-Pantoate. Reaction R02472. No gene is listed for this step.
(4) New starting compound: L-Aspartate => beta-Alanine. L-Aspartate <=> beta-Alanine + CO2 (R00489, EC 4.1.1.11). Catalysed by aspartate 1-decarboxylase: A6070_07880.
(5) (R)-Pantoate + beta-Alanine => Pantothenate. ATP + (R)-Pantoate + beta-Alanine <=> AMP + Diphosphate + Pantothenate (R02473, EC 6.3.2.1). Catalysed by pantoate--beta-alanine ligase: A6070_07885.

## Reaction sequence 14 (genes listed for only part of it)
(1) UMP <=> UDP. ATP + UMP <=> ADP + UDP (R00158, EC 2.7.4.22). Catalysed by uridylate kinase: pyrH (A6070_08335).
(2) UDP <=> UTP. ATP + UDP <=> ADP + UTP (R00156, EC 2.7.4.6). Catalysed by nucleoside-diphosphate kinase: A6070_08855.
(3) UTP => CTP. Reaction R00571 or R00573. No gene is listed for this step.
(4) CTP <=> CDP. ATP + CDP <=> ADP + CTP (R00570, EC 2.7.4.6). Catalysed by nucleoside-diphosphate kinase: A6070_08855.

## Reaction sequence 15 (genes listed for only part of it)
(1) Tetrahydrofolate => 5,10-Methylenetetrahydrofolate. 5,10-Methylenetetrahydrofolate + Glycine + H2O <=> Tetrahydrofolate + L-Serine (R00945, EC 2.1.2.1). Catalysed by glycine hydroxymethyltransferase: glyA (A6070_05950).
(2) 5,10-Methylenetetrahydrofolate <=> 5,10-Methenyltetrahydrofolate. 5,10-Methylenetetrahydrofolate + NADP+ <=> 5,10-Methenyltetrahydrofolate + NADPH (R01220, EC 1.5.1.5). Catalysed by methylenetetrahydrofolate dehydrogenase (NADP+) / methenyltetrahydrofolate cyclohydrolase: A6070_02915.
(3) 5,10-Methenyltetrahydrofolate <=> 10-Formyltetrahydrofolate. 5,10-Methenyltetrahydrofolate + H2O <=> 10-Formyltetrahydrofolate + H+ (R01655, EC 3.5.4.9). Catalysed by methylenetetrahydrofolate dehydrogenase (NADP+) / methenyltetrahydrofolate cyclohydrolase: A6070_02915.
(4) 10-Formyltetrahydrofolate => Tetrahydrofolate. Reaction R00943. No gene is listed for this step.

## Further reactions
- Cobalt-precorrin 4 => Cobalt-precorrin 5A. Cobalt-precorrin 4 + S-Adenosyl-L-methionine <=> Cobalt-precorrin 5A + S-Adenosyl-L-homocysteine (R05810, EC 2.1.1.271). Catalysed by precorrin-4/cobalt-precorrin-4 C11-methyltransferase: A6070_09995.
- Cobalt-dihydro-precorrin 6 => Cobalt-precorrin 7. Cobalt-dihydro-precorrin 6 + S-Adenosyl-L-methionine <=> Cobalt-precorrin 7 + S-Adenosyl-L-homocysteine + CO2 (R07774, EC 2.1.1.196). Catalysed by precorrin-6B C5,15-methyltransferase / cobalt-precorrin-6B C5,C15-methyltransferase: A6070_02305.
- Cobalt-precorrin 7 => Cobalt-precorrin 8. Cobalt-precorrin 7 + S-Adenosyl-L-methionine <=> Cobalt-precorrin 8 + S-Adenosyl-L-homocysteine (R07775, EC 2.1.1.289). Catalysed by precorrin-6B C5,15-methyltransferase / cobalt-precorrin-6B C5,C15-methyltransferase: A6070_02305.
- Precorrin 4 => Precorrin 5. S-Adenosyl-L-methionine + Precorrin 4 <=> S-Adenosyl-L-homocysteine + Precorrin 5 (R05181, EC 2.1.1.133). Catalysed by precorrin-4/cobalt-precorrin-4 C11-methyltransferase: A6070_09995.
- Precorrin 6Y => Precorrin 8X. 2 S-Adenosyl-L-methionine + Precorrin 6Y <=> 2 S-Adenosyl-L-homocysteine + Precorrin 8X + CO2 (R05149, EC 2.1.1.132). Catalysed by precorrin-6B C5,15-methyltransferase / cobalt-precorrin-6B C5,C15-methyltransferase: A6070_02305.
- Hydrogenobyrinate a,c diamide => Cob(II)yrinate a,c diamide. Hydrogenobyrinate a,c diamide + Cobalt ion + ATP + H2O <=> Cob(II)yrinate a,c diamide + Orthophosphate + ADP + H+ (R05227, EC 6.6.1.2). Catalysed by cobaltochelatase CobS: A6070_10630; cobaltochelatase CobT: A6070_10645.
- 4-Hydroxy-3-polyprenylbenzoate => 2-Polyprenylphenol. 2-Polyprenylphenol + CO2 <=> 4-Hydroxy-3-polyprenylbenzoate (R04985, EC 4.1.1.98). Catalysed by 4-hydroxy-3-polyprenylbenzoate decarboxylase: A6070_00890, A6070_01320; flavin prenyltransferase: A6070_14135.
- Cob(II)yrinate a,c diamide => Adenosyl cobyrinate a,c diamide. 2 ATP + 2 Cob(II)yrinate a,c diamide + [Reduced NADPH---hemoprotein reductase] <=> 2 Triphosphate + 2 Adenosyl cobyrinate a,c diamide + [Oxidized NADPH---hemoprotein reductase] (R12184, EC 2.5.1.17). Catalysed by cob(I)alamin adenosyltransferase: A6070_00895.
- Adenosyl cobyrinate a,c diamide => Adenosyl cobyrinate hexaamide. Adenosyl cobyrinate a,c diamide + 4 L-Glutamine + 4 ATP + 4 H2O <=> Adenosyl cobyrinate hexaamide + 4 L-Glutamate + 4 Orthophosphate + 4 ADP (R05225, EC 6.3.5.10). Catalysed by adenosylcobyric acid synthase: A6070_13590.
- N1-(5-Phospho-alpha-D-ribosyl)-5,6-dimethylbenzimidazole => alpha-Ribazole. N1-(5-Phospho-alpha-D-ribosyl)-5,6-dimethylbenzimidazole + H2O <=> alpha-Ribazole + Orthophosphate (R04594, EC 3.1.3.73). Catalysed by alpha-ribazole phosphatase: A6070_02295.
- 6-(Hydroxymethyl)-7,8-dihydropterin => Dihydropteroate. 6-(Hydroxymethyl)-7,8-dihydropterin + 4-Aminobenzoate <=> Dihydropteroate + H2O (R03066, EC 2.5.1.15). Catalysed by dihydropteroate synthase: A6070_10440.
- 6-Hydroxymethyl-7,8-dihydropterin diphosphate => Dihydropteroate. 6-Hydroxymethyl-7,8-dihydropterin diphosphate + 4-Aminobenzoate <=> Diphosphate + Dihydropteroate (R03067, EC 2.5.1.15). Catalysed by dihydropteroate synthase: A6070_10440.
- Dihydropteroate => Dihydrofolate. ATP + Dihydropteroate + L-Glutamate <=> ADP + Orthophosphate + Dihydrofolate (R02237, EC 6.3.2.12, 6.3.2.17). Catalysed by dihydrofolate synthase / folylpolyglutamate synthase: A6070_11890.
- Dihydrofolate <=> Tetrahydrofolate. Tetrahydrofolate + NAD+ <=> Dihydrofolate + NADH + H+ (R00936, EC 1.5.1.3). Catalysed by dihydrofolate reductase: A6070_02245.
- Dihydrofolate <=> Tetrahydrofolate. Tetrahydrofolate + NADP+ <=> Dihydrofolate + NADPH + H+ (R00939, EC 1.5.1.3). Catalysed by dihydrofolate reductase: A6070_02245.
- UDP-glucose => UDP-glucuronate. UDP-glucose + H2O + 2 NAD+ <=> UDP-glucuronate + 2 NADH + 2 H+ (R00286, EC 1.1.1.22). Catalysed by UDPglucose 6-dehydrogenase: A6070_06065.
- O-Phospho-4-hydroxy-L-threonine => 2-Amino-3-oxo-4-phosphonooxybutyrate. O-Phospho-4-hydroxy-L-threonine + NAD+ <=> 2-Amino-3-oxo-4-phosphonooxybutyrate + NADH + H+ (R05681, EC 1.1.1.262). Catalysed by 4-hydroxythreonine-4-phosphate dehydrogenase: A6070_00815.
- 2-Amino-3-oxo-4-phosphonooxybutyrate => 3-Amino-2-oxopropyl phosphate. 2-Amino-3-oxo-4-phosphonooxybutyrate <=> 3-Amino-2-oxopropyl phosphate + CO2 (R07406, EC 1.1.1.262). Catalysed by 4-hydroxythreonine-4-phosphate dehydrogenase: A6070_00815.
- 3-Amino-2-oxopropyl phosphate => Pyridoxine phosphate. 3-Amino-2-oxopropyl phosphate + 1-Deoxy-D-xylulose 5-phosphate <=> Pyridoxine phosphate + Orthophosphate + 2 H2O (R05838, EC 2.6.99.2). Catalysed by pyridoxine 5-phosphate synthase: A6070_10420.
- L-Glutamine => Carbamoyl phosphate. 2 ATP + L-Glutamine + HCO3- + H2O <=> 2 ADP + Orthophosphate + L-Glutamate + Carbamoyl phosphate (R00575, EC 6.3.5.5). Catalysed by carbamoyl-phosphate synthase large subunit: carB (A6070_07200), carB (A6070_13790); carbamoyl-phosphate synthase small subunit: A6070_07195.
- Carbamoyl phosphate => N-Carbamoyl-L-aspartate. Carbamoyl phosphate + L-Aspartate <=> Orthophosphate + N-Carbamoyl-L-aspartate (R01397, EC 2.1.3.2). Catalysed by aspartate carbamoyltransferase catalytic subunit: A6070_07185.
- N-Carbamoyl-L-aspartate => (S)-Dihydroorotate. (S)-Dihydroorotate + H2O <=> N-Carbamoyl-L-aspartate (R01993, EC 3.5.2.3). Catalysed by dihydroorotase: A6070_07190.
- (S)-Dihydroorotate => Orotate. (S)-Dihydroorotate + NAD+ <=> Orotate + H+ + NADH (R01869, EC 1.3.1.14). Catalysed by dihydroorotate dehydrogenase electron transfer subunit: A6070_05200.
- Orotate + 5-Phospho-alpha-D-ribose 1-diphosphate => Orotidine 5'-phosphate. Orotidine 5'-phosphate + Diphosphate <=> Orotate + 5-Phospho-alpha-D-ribose 1-diphosphate (R01870, EC 2.4.2.10). Catalysed by orotate phosphoribosyltransferase: A6070_05380.
- Orotidine 5'-phosphate => UMP. Orotidine 5'-phosphate <=> UMP + CO2 (R00965, EC 4.1.1.23). Catalysed by orotidine-5'-phosphate decarboxylase: A6070_12175.
- Pimelate => Pimeloyl-CoA. ATP + Pimelate + CoA <=> AMP + Diphosphate + Pimeloyl-CoA (R03209, EC 6.2.1.14). Catalysed by 6-carboxyhexanoate--CoA ligase: A6070_06910.
- (5-Formylfuran-3-yl)methyl phosphate => [5-(Aminomethyl)furan-3-yl]methyl phosphate. (5-Formylfuran-3-yl)methyl phosphate + L-Alanine <=> [5-(Aminomethyl)furan-3-yl]methyl phosphate + Pyruvate (R11038, EC 2.6.1.108). Catalysed by (5-formylfuran-3-yl)methyl phosphate transaminase: A6070_12195.
- GTP => (8S)-3',8-Cyclo-7,8-dihydroguanosine 5'-triphosphate. GTP + S-Adenosyl-L-methionine + Reduced acceptor <=> (8S)-3',8-Cyclo-7,8-dihydroguanosine 5'-triphosphate + 5'-Deoxyadenosine + L-Methionine + Acceptor (R09394, EC 4.1.99.22). Catalysed by GTP 3',8-cyclase: A6070_02180.
- (8S)-3',8-Cyclo-7,8-dihydroguanosine 5'-triphosphate => Precursor Z. (8S)-3',8-Cyclo-7,8-dihydroguanosine 5'-triphosphate + H2O <=> Precursor Z + Diphosphate (R11372, EC 4.6.1.17). Catalysed by cyclic pyranopterin monophosphate synthase: moaC (A6070_02205).
- Adenylated molybdopterin => Molybdoenzyme molybdenum cofactor. Adenylated molybdopterin + Molybdate <=> Molybdoenzyme molybdenum cofactor + AMP + H2O (R09735, EC 2.10.1.1). Catalysed by molybdopterin molybdotransferase: A6070_09000, A6070_14615.
- 8-Amino-7-(carboxyamino)nonanoate => Dethiobiotin. 8-Amino-7-(carboxyamino)nonanoate + ATP <=> Dethiobiotin + ADP + Orthophosphate (R12934, EC 6.3.3.3). Catalysed by dethiobiotin synthetase: A6070_06030.
- Fe-coproporphyrin III => Heme. Fe-coproporphyrin III + 2 S-Adenosyl-L-methionine <=> Heme + 2 CO2 + 2 5'-Deoxyadenosine + 2 L-Methionine (R12002, EC 1.3.98.6). Catalysed by AdoMet-dependent heme synthase: A6070_11730.
- L-Glutamate => gamma-L-Glutamyl-L-cysteine. ATP + L-Glutamate + L-Cysteine <=> ADP + Orthophosphate + gamma-L-Glutamyl-L-cysteine (R00894, EC 6.3.2.2). Catalysed by glutamate---cysteine ligase: A6070_00570.
- Chorismate => 4-Amino-4-deoxychorismate. Chorismate + L-Glutamine <=> 4-Amino-4-deoxychorismate + L-Glutamate (R01716, EC 2.6.1.85). Catalysed by para-aminobenzoate synthetase component I: A6070_10485.
- GTP => 7,8-Dihydroneopterin 3'-triphosphate. GTP + H2O <=> 7,8-Dihydroneopterin 3'-triphosphate + Formate (R00424, EC 3.5.4.16). Catalysed by GTP cyclohydrolase IB: A6070_01200.
- 7,8-Dihydroneopterin 3'-triphosphate => 6-Pyruvoyltetrahydropterin. 7,8-Dihydroneopterin 3'-triphosphate <=> 6-Pyruvoyltetrahydropterin + Triphosphate (R04286, EC 4.2.3.12). Catalysed by 6-pyruvoyltetrahydropterin/6-carboxytetrahydropterin synthase: A6070_07050.
- 4-Methyl-5-(2-phosphooxyethyl)thiazole + 4-Amino-5-hydroxymethyl-2-methylpyrimidine diphosphate => Thiamin monophosphate. 4-Amino-5-hydroxymethyl-2-methylpyrimidine diphosphate + 4-Methyl-5-(2-phosphooxyethyl)thiazole <=> Diphosphate + Thiamin monophosphate (R03223, EC 2.5.1.3). Catalysed by thiamine-phosphate pyrophosphorylase: A6070_12680; hydroxymethylpyrimidine kinase / phosphomethylpyrimidine kinase / thiamine-phosphate diphosphorylase: A6070_04120.
- NAD+ => NADP+. ATP + NAD+ <=> ADP + NADP+ (R00104, EC 2.7.1.23). Catalysed by NAD+ kinase: A6070_03775.
- 6-Hydroxymethyl-7,8-dihydropterin diphosphate => N-[(7,8-Dihydropterin-6-yl)methyl]-4-(beta-D-ribofuranosyl)aniline 5'-phosphate. 6-Hydroxymethyl-7,8-dihydropterin diphosphate + 4-(beta-D-Ribofuranosyl)aniline 5'-phosphate <=> N-[(7,8-Dihydropterin-6-yl)methyl]-4-(beta-D-ribofuranosyl)aniline 5'-phosphate + Diphosphate (R10339, EC 2.5.1.105). Catalysed by 7,8-dihydropterin-6-yl-methyl-4-(beta-D-ribofuranosyl)aminobenzene 5'-phosphate synthase: A6070_01555.
- Dihydrofolate <=> Folate. Dihydrofolate + NAD+ <=> Folate + NADH + H+ (R02235, EC 1.5.1.3). Catalysed by dihydrofolate reductase: A6070_02245.
- Folate => Tetrahydrofolate. Tetrahydrofolate + 2 NAD+ <=> Folate + 2 NADH + 2 H+ (R00937, EC 1.5.1.3). Catalysed by dihydrofolate reductase: A6070_02245.
- Tetrahydrofolate <=> THF-L-glutamate. ATP + Tetrahydrofolate + L-Glutamate <=> ADP + Orthophosphate + THF-L-glutamate (R00942, EC 6.3.2.17). Catalysed by dihydrofolate synthase / folylpolyglutamate synthase: A6070_11890.
- Folate => Tetrahydrofolate. Tetrahydrofolate + 2 NADP+ <=> Folate + 2 NADPH + 2 H+ (R00940, EC 1.5.1.3). Catalysed by dihydrofolate reductase: A6070_02245.
- Dihydrofolate <=> Folate. Dihydrofolate + NADP+ <=> Folate + NADPH + H+ (R02236, EC 1.5.1.3). Catalysed by dihydrofolate reductase: A6070_02245.
- UDP-glucuronate <=> UDP-D-galacturonate (R01385, EC 5.1.3.6). Catalysed by UDP-glucuronate 4-epimerase: A6070_06075.
- 4-Amino-5-hydroxymethyl-2-methylpyrimidine => 4-Amino-2-methyl-5-(phosphooxymethyl)pyrimidine. ATP + 4-Amino-5-hydroxymethyl-2-methylpyrimidine <=> ADP + 4-Amino-2-methyl-5-(phosphooxymethyl)pyrimidine (R03471, EC 2.7.1.49). Catalysed by hydroxymethylpyrimidine kinase / phosphomethylpyrimidine kinase / thiamine-phosphate diphosphorylase: A6070_04120.
- Enzyme N6-(dihydrolipoyl)lysine <=> Enzyme N6-(lipoyl)lysine. Enzyme N6-(dihydrolipoyl)lysine + NAD+ <=> Enzyme N6-(lipoyl)lysine + NADH + H+ (R07618, EC 1.8.1.4). Catalysed by dihydrolipoyl dehydrogenase: A6070_01780, A6070_06385.
- L-Methionine => S-Adenosyl-L-methionine. Orthophosphate + Diphosphate + S-Adenosyl-L-methionine <=> ATP + L-Methionine + H2O (R00177, EC 2.5.1.6). Catalysed by S-adenosylmethionine synthetase: A6070_08385, A6070_14210.
- Nicotinamide => Nicotinate. Nicotinamide + H2O <=> Nicotinate + Ammonia (R01268, EC 3.5.1.19). Catalysed by nicotinamidase/pyrazinamidase: A6070_06040.
- Nicotinate => Nicotinate D-ribonucleotide. Nicotinate D-ribonucleotide + Diphosphate + ADP + Orthophosphate <=> Nicotinate + 5-Phospho-alpha-D-ribose 1-diphosphate + ATP + H2O + H+ (R01724, EC 6.3.4.21). Catalysed by nicotinate phosphoribosyltransferase: A6070_09940.
- Cob(I)alamin => Cobamide coenzyme. ATP + Cob(I)alamin <=> Triphosphate + Cobamide coenzyme (R01492, EC 2.5.1.17). Catalysed by cob(I)alamin adenosyltransferase: A6070_00895.
- L-Cysteine => [Enzyme]-S-sulfanylcysteine. [Enzyme]-cysteine + L-Cysteine <=> [Enzyme]-S-sulfanylcysteine + L-Alanine (R07460, EC 2.8.1.7). Catalysed by cysteine desulfurase: A6070_00320, A6070_08045.
- 7,8-Dihydrobiopterin => Tetrahydrobiopterin. Tetrahydrobiopterin + NADP+ <=> 7,8-Dihydrobiopterin + NADPH + H+ (R11765, EC 1.5.1.3). Catalysed by dihydrofolate reductase: A6070_02245.
- THF-polyglutamate <=> THF-polyglutamate. ATP + THF-polyglutamate(n) + L-Glutamate <=> ADP + Orthophosphate + THF-polyglutamate(n+1) (R04241, EC 6.3.2.17). Catalysed by dihydrofolate synthase / folylpolyglutamate synthase: A6070_11890.

## Other genes on the map
- A6070_14580: hypothetical protein [K00950; EC 2.7.6.3]

This pathway is Biosynthesis of cofactors - Syntrophotalea acetylenica.
KEGG pathway pace01240
Class: Pathway map

## Modules complete in this genome
- Adenine ribonucleotide biosynthesis, IMP => ADP,ATP (M00049)
- Coenzyme A biosynthesis, pantothenate => CoA (M00120)
- Biotin biosynthesis, pimeloyl-ACP/CoA => biotin (M00123)
- Biotin biosynthesis, BioW pathway, pimelate => pimeloyl-CoA => biotin (M00577)
- Lipoic acid biosynthesis, plants and bacteria, octanoyl-ACP => dihydrolipoyl-E2/H (M00881)
- Menaquinone biosynthesis, futalosine pathway (M00930)
